Fatty acid synthesis in an organism or community that the file does not name (part 1 of 2)
Subsystem of bigg_universe (cdanielmachado/carveme), a genome-scale metabolic model of an organism or community that the file does not name. It holds 277 reactions.
The model file names no subsystems; reactions are grouped by the subsystem or pathway that their identifiers have in BiGG, VMH, KEGG or MetaCyc, so a group may be only a fragment of its pathway.

1. Fatty acid biosynthesis (n-C10:0)
   Acetoacetyl-ACP + 11 H+ + 3 Malonyl-[acyl-carrier protein] + 8 NADPH ⇌ 3 Acyl carrier protein + 3 CO2 + Decanoyl-ACP (n-C10:0ACP) + 4 H2O + 8 NADP+  (cytosol)

2. C180SN
   Acetoacetyl-ACP + 23 H+ + 7 Malonyl-[acyl-carrier protein] + 16 NADPH ⇌ 7 Acyl carrier protein + 7 CO2 + 8 H2O + 16 NADP+ + Octadecanoyl-ACP (n-C18:0ACP)  (cytosol)

3. Fatty acid biosynthesis (n-C12:0)
   Decanoyl-ACP (n-C10:0ACP) + 3 H+ + Malonyl-[acyl-carrier protein] + 2 NADPH ⇌ Acyl carrier protein + CO2 + Dodecanoyl-ACP (n-C12:0ACP) + H2O + 2 NADP+  (cytosol)

4. Fatty acid biosynthesis (n-C14:0)
   Dodecanoyl-ACP (n-C12:0ACP) + 3 H+ + Malonyl-[acyl-carrier protein] + 2 NADPH ⇌ Acyl carrier protein + CO2 + H2O + Myristoyl-ACP (n-C14:0ACP) + 2 NADP+  (cytosol)

5. Fatty acid biosynthesis (n-C14:1)
   Dodecanoyl-ACP (n-C12:0ACP) + 2 H+ + Malonyl-[acyl-carrier protein] + NADPH ⇌ Acyl carrier protein + CO2 + H2O + NADP+ + Cis-tetradec-7-enoyl-[acyl-carrier protein] (n-C14:1)  (cytosol)

6. Fatty acid biosynthesis (n-C16:0)
   3 H+ + Malonyl-[acyl-carrier protein] + Myristoyl-ACP (n-C14:0ACP) + 2 NADPH ⇌ Acyl carrier protein + CO2 + H2O + 2 NADP+ + Palmitoyl-ACP (n-C16:0ACP)  (cytosol)

7. Fatty acid biosynthesis (n-C16:1)
   2 H+ + Malonyl-[acyl-carrier protein] + Myristoyl-ACP (n-C14:0ACP) + NADPH ⇌ Acyl carrier protein + CO2 + H2O + Cis-hexadec-9-enoyl-[acyl-carrier protein] (n-C16:1) + NADP+  (cytosol)

8. Fatty acid biosynthesis (n-C18:0)
   3 H+ + Malonyl-[acyl-carrier protein] + 2 NADPH + Palmitoyl-ACP (n-C16:0ACP) ⇌ Acyl carrier protein + CO2 + H2O + 2 NADP+ + Octadecanoyl-ACP (n-C18:0ACP)  (cytosol)

9. Fatty acid biosynthesis (n-C18:1)
   2 H+ + Malonyl-[acyl-carrier protein] + NADPH + Palmitoyl-ACP (n-C16:0ACP) ⇌ Acyl carrier protein + CO2 + H2O + NADP+ + Cis-octadec-11-enoyl-[acyl-carrier protein] (n-C18:1)  (cytosol)

10. Fatty acid biosynthesis (n-C18:2)
   H+ + Malonyl-[acyl-carrier protein] + Palmitoyl-ACP (n-C16:0ACP) ⇌ Acyl carrier protein + CO2 + H2O + Octadecynoyl ACP n C182ACP C29H51N2O8PRS  (cytosol)

11. Fatty acid biosynthesis (n-C20:0)
   3 H+ + Malonyl-[acyl-carrier protein] + 2 NADPH + Octadecanoyl-ACP (n-C18:0ACP) ⇌ Acyl carrier protein + Eicosanoyl-ACP (n-C20:0) + CO2 + H2O + 2 NADP+  (cytosol)

12. Fatty acid biosynthesis (n-C20:1)
   2 H+ + Malonyl-[acyl-carrier protein] + NADPH + Octadecanoyl-ACP (n-C18:0ACP) ⇌ Acyl carrier protein + Cis-eicosa-11-enoyl-[acyl-carrier protein] (n-C20:1) + CO2 + H2O + NADP+  (cytosol)

13. Fatty acid biosynthesis (n-C22:0)
   Eicosanoyl-ACP (n-C20:0) + 3 H+ + Malonyl-[acyl-carrier protein] + 2 NADPH ⇌ Acyl carrier protein + Docosanoyl-ACP (n-C22:0) + CO2 + H2O + 2 NADP+  (cytosol)

14. Fatty acid biosynthesis (n-C22:1)
   Eicosanoyl-ACP (n-C20:0) + 2 H+ + Malonyl-[acyl-carrier protein] + NADPH ⇌ Acyl carrier protein + Dosa-11-enoyl-ACP (n-C20:1) + CO2 + H2O + NADP+  (cytosol)

15. Fatty acid biosynthesis (n-C24:0)
   Docosanoyl-ACP (n-C22:0) + 3 H+ + Malonyl-[acyl-carrier protein] + 2 NADPH ⇌ Acyl carrier protein + CO2 + H2O + Tetracosanoyl-ACP (n-C24:0) + 2 NADP+  (cytosol)

16. 3-hydroxy-palmetoyl-ACP synthesis
   2 H+ + Malonyl-[acyl-carrier protein] + Myristoyl-ACP (n-C14:0ACP) + NADPH ⇌ R-3-hydroxypalmitoyl-[acyl-carrier protein] + Acyl carrier protein + CO2 + NADP+  (cytosol)

17. 3-hydroxy-octadecanoyl-ACP synthesis
   2 H+ + Malonyl-[acyl-carrier protein] + NADPH + Palmitoyl-ACP (n-C16:0ACP) ⇌ (R)-3-Hydroxyoctadecanoyl-[acyl-carrier protein] + Acyl carrier protein + CO2 + NADP+  (cytosol)

18. C190cSN
   S-Adenosyl-L-methionine + Cis-octadec-11-enoyl-[acyl-carrier protein] (n-C18:1) ⇌ S-Adenosyl-L-homocysteine + 19 carbon cyclopropane-ACP + H+  (cytosol)

19. Desaturation of Myristic Acid to 9-Tetradecenoic Acid
   H+ + NADH + O2 + Tetradecanoyl-CoA (n-C14:0CoA) ⇌ 2 H2O + NAD+ + Tetradecenoyl Coenzyme A (N-C14:1)  (cytosol)

20. Stearoyl-CoA desaturase (n-C18:0CoA -> n-C18:1CoA)
   H+ + NADPH + O2 + Stearyl CoA n C180CoA C39H66N7O17P3S ⇌ 2 H2O + NADP+ + Oleoyl CoA n C1819CoA C39H64N7O17P3S  (cytosol)

21. Carboxylic Acid:Coa Ligase (AMP-Forming)
   ATP + Butyrate (n-C4:0) + CoA ⇌ AMP + Butanoyl-CoA + Diphosphate  (cytosol)

22. Butyrate Coenzyme A Ligase
   Valeric Acid + ATP + CoA ⇌ Pentanoyl Coenzyme A + AMP + Diphosphate  (cytosol)

23. Butyrate Coenzyme A Ligase
   ATP + Caproic Acid + CoA ⇌ AMP + Hexanoyl-CoA (n-C6:0CoA) + Diphosphate  (cytosol)

24. Butyrate Coenzyme A Ligase
   Heptylic Acid + ATP + CoA ⇌ Heptanoyl Coenzyme A + AMP + Diphosphate  (cytosol)

25. Butyrate Coenzyme A Ligase
   Nonanoate + ATP + CoA ⇌ Nonanoyl Coenzyme A + AMP + Diphosphate  (cytosol)

26. Butyrate Coenzyme A Ligase
   ATP + CoA + Decanoate (n-C10:0) ⇌ AMP + Decanoyl-CoA (n-C10:0CoA) + Diphosphate  (cytosol)

27. Butyrate Coenzyme A Ligase
   Undecylic Acid + ATP + CoA ⇌ Undecanoyl Coenzyme A + AMP + Diphosphate  (cytosol)

28. Long-Chain-Fatty-Acid Coenzyme A Ligase
   Tridecanoic Acid + ATP + CoA ⇌ Tridecanoyl Coenzyme A + AMP + Diphosphate  (cytosol)

29. Long-Chain-Fatty-Acid Coenzyme A Ligase
   ATP + CoA + Tetradecenoate (n-C14:1) ⇌ 9E-Tetradecenoyl Coenzyme A + AMP + Diphosphate  (cytosol)

30. Stearoyl Coenzyme A 9-Desaturase
   H+ + NADPH + O2 + Tetradecanoyl-CoA (n-C14:0CoA) ⇌ 9E-Tetradecenoyl Coenzyme A + 2 H2O + NADP+  (cytosol)

31. Long-Chain-Fatty-Acid Coenzyme A Ligase
   7Z-Tetradecenoic Acid + ATP + CoA ⇌ Cis-Myrist-7-Enoyl Coenzyme A + AMP + Diphosphate  (cytosol)

32. Stearoyl Coenzyme A 9-Desaturase
   H+ + NADPH + O2 + Tetradecanoyl-CoA (n-C14:0CoA) ⇌ Cis-Myrist-7-Enoyl Coenzyme A + 2 H2O + NADP+  (cytosol)

33. Long-Chain-Fatty-Acid Coenzyme A Ligase
   5Z-Tetradecenoic Acid + ATP + CoA ⇌ 5Z-Tetradecenoyl Coenzyme A + AMP + Diphosphate  (cytosol)

34. Stearoyl Coenzyme A 9-Desaturase
   H+ + NADPH + O2 + Tetradecanoyl-CoA (n-C14:0CoA) ⇌ 5Z-Tetradecenoyl Coenzyme A + 2 H2O + NADP+  (cytosol)

35. Long-Chain-Fatty-Acid Coenzyme A Ligase
   7Z-Hexadecenoic Acid + ATP + CoA ⇌ 7Z-Hexadecenoyl Coenzyme A + AMP + Diphosphate  (cytosol)

36. Stearoyl Coenzyme A 9-Desaturase
   H+ + NADPH + O2 + Palmitoyl-CoA (n-C16:0CoA) ⇌ 7Z-Hexadecenoyl Coenzyme A + 2 H2O + NADP+  (cytosol)

37. Long-Chain-Fatty-Acid Coenzyme A Ligase
   10Z-Heptadecenoic Acid + ATP + CoA ⇌ 10Z-Heptadecenoyl Coenzyme A + AMP + Diphosphate  (cytosol)

38. Stearoyl Coenzyme A 9-Desaturase
   H+ + Heptadecanoyl coa + NADPH + O2 ⇌ 10Z-Heptadecenoyl Coenzyme A + 2 H2O + NADP+  (cytosol)

39. Long-Chain-Fatty-Acid Coenzyme A Ligase
   9Z-Heptadecenoic Acid + ATP + CoA ⇌ 9Z-Heptadecenoyl Coenzyme A + AMP + Diphosphate  (cytosol)

40. Stearoyl Coenzyme A 9-Desaturase
   H+ + Heptadecanoyl coa + NADPH + O2 ⇌ 9Z-Heptadecenoyl Coenzyme A + 2 H2O + NADP+  (cytosol)

41. Long-Chain-Fatty-Acid Coenzyme A Ligase
   13Z-Octadecenoic Acid + ATP + CoA ⇌ 13Z-Octadecenoyl Coenzyme A + AMP + Diphosphate  (cytosol)

42. Long-Chain-Fatty-Acid Coenzyme A Ligase
   7Z-Octadecenoic Acid + ATP + CoA ⇌ 13Z-Octadecenoyl Coenzyme A + AMP + Diphosphate  (cytosol)

43. Stearoyl Coenzyme A 9-Desaturase
   H+ + NADPH + O2 + Stearoyl-CoA (n-C18:0CoA) ⇌ 13Z-Octadecenoyl Coenzyme A + 2 H2O + NADP+  (cytosol)

44. Long-Chain-Fatty-Acid Coenzyme A Ligase
   ATP + CoA + Elaidic acid ⇌ 9E-Octadecenoic Acid + AMP + Diphosphate  (cytosol)

45. Stearoyl Coenzyme A 9-Desaturase
   H+ + NADPH + O2 + Stearoyl-CoA (n-C18:0CoA) ⇌ 9E-Octadecenoic Acid + 2 H2O + NADP+  (cytosol)

46. Long-Chain-Fatty-Acid Coenzyme A Ligase
   Nonadecanoic Acid + ATP + CoA ⇌ Nonadecanoyl Coenzyme A + AMP + Diphosphate  (cytosol)

47. Very-Long-Chain Enoyl Coenzyme A Reductase
   (2E)-Nonadecenoyl Coenzyme A + H+ + NADPH ⇌ Nonadecanoyl Coenzyme A + NADP+  (cytosol)

48. Very-Long-Chain 3-Oxoacyl Coenzyme A Synthase
   Nonadecanoyl Coenzyme A + H+ + Malonyl CoA ⇌ 3-Oxoheneicosanoyl Coenzyme A + CO2 + CoA  (cytosol)

49. Very-Long-Chain 3-Oxoacyl Coenzyme A Reductase
   3-Oxoheneicosanoyl Coenzyme A + H+ + NADPH ⇌ 3-Hydroxyheneicosanoyl Coenzyme A + NADP+  (cytosol)

50. Very-Long-Chain (3R)-3-Hydroxyacyl Coenzyme A Dehydratase
   3-Hydroxyheneicosanoyl Coenzyme A ⇌ (2E)-Heneicosenoyl Coenzyme A + H2O  (cytosol)

51. Very-Long-Chain Enoyl Coenzyme A Reductase
   (2E)-Heneicosenoyl Coenzyme A + H+ + NADPH ⇌ Heneicosanoyl Coenzyme A + NADP+  (cytosol)

52. Long-Chain-Fatty-Acid Coenzyme A Ligase
   Heneicosanoic Acid + ATP + CoA ⇌ Heneicosanoyl Coenzyme A + AMP + Diphosphate  (cytosol)

53. Very-Long-Chain 3-Oxoacyl Coenzyme A Synthase
   Heneicosanoyl Coenzyme A + H+ + Malonyl CoA ⇌ 3-Oxotricosanoyl Coenzyme A + CO2 + CoA  (cytosol)

54. Very-Long-Chain 3-Oxoacyl Coenzyme A Reductase
   3-Oxotricosanoyl Coenzyme A + H+ + NADPH ⇌ 3-Hydroxytricosanoyl Coenzyme A + NADP+  (cytosol)

55. Very-Long-Chain (3R)-3-Hydroxyacyl Coenzyme A Dehydratase
   3-Hydroxytricosanoyl Coenzyme A ⇌ (2E)-Tricosenoyl Coenzyme A + H2O  (cytosol)

56. Very-Long-Chain Enoyl Coenzyme A Reductase
   (2E)-Tricosenoyl Coenzyme A + H+ + NADPH ⇌ Tricosanoyl Coenzyme A + NADP+  (cytosol)

57. Long-Chain-Fatty-Acid Coenzyme A Ligase
   Tricosanoic Acid + ATP + CoA ⇌ Tricosanoyl Coenzyme A + AMP + Diphosphate  (cytosol)

58. Long-Chain-Fatty-Acid Coenzyme A Ligase
   13Z-Eicosenoic Acid + ATP + CoA ⇌ 13Z-Eicosenoyl Coenzyme A + AMP + Diphosphate  (cytosol)

59. Very-Long-Chain Enoyl Coenzyme A Reductase
   Trans,Cis-2,13-Eicosadienoyl Coenzyme A + H+ + NADPH ⇌ 13Z-Eicosenoyl Coenzyme A + NADP+  (cytosol)

60. Long-Chain-Fatty-Acid Coenzyme A Ligase
   9Z-Eicosenoic Acid + ATP + CoA ⇌ 9Z-Eicosenoyl Coenzyme A + AMP + Diphosphate  (cytosol)

61. Very-Long-Chain Enoyl Coenzyme A Reductase
   Trans,Cis-2,9-Eicosadienoyl Coenzyme A + H+ + NADPH ⇌ 9Z-Eicosenoyl Coenzyme A + NADP+  (cytosol)

62. Very-Long-Chain 3-Oxoacyl Coenzyme A Synthase
   9Z-Eicosenoyl Coenzyme A + H+ + Malonyl CoA ⇌ 3-Oxo-11Cis-Docosenoyl Coenzyme A + CO2 + CoA  (cytosol)

63. Very-Long-Chain 3-Oxoacyl Coenzyme A Reductase
   3-Oxo-11Cis-Docosenoyl Coenzyme A + H+ + NADPH ⇌ 3(S)-Hydroxy-11Cis-Docosenoyl Coenzyme A + NADP+  (cytosol)

64. Very-Long-Chain (3R)-3-Hydroxyacyl Coenzyme A Dehydratase
   3(S)-Hydroxy-11Cis-Docosenoyl Coenzyme A ⇌ Trans,Cis-2,11-Docosadienoyl Coenzyme A + H2O  (cytosol)

65. Very-Long-Chain Enoyl Coenzyme A Reductase
   Trans,Cis-2,11-Docosadienoyl Coenzyme A + H+ + NADPH ⇌ 11Z-Docosenoyl Coenzyme A + NADP+  (cytosol)

66. Long-Chain-Fatty-Acid Coenzyme A Ligase
   11Z-Docosenoic Acid + ATP + CoA ⇌ 11Z-Docosenoyl Coenzyme A + AMP + Diphosphate  (cytosol)

67. Long-Chain-Fatty-Acid Coenzyme A Ligase
   8Z,11Z-Eicosadienoic Acid + ATP + CoA ⇌ 8Z,11Z-Eicosadienoyl Coenzyme A + AMP + Diphosphate  (cytosol)

68. Very-Long-Chain Enoyl Coenzyme A Reductase
   Trans,Cis-2,8,11-Eicosatrienoyl Coenzyme A + H+ + NADPH ⇌ 8Z,11Z-Eicosadienoyl Coenzyme A + NADP+  (cytosol)

69. HMR 2365
   8Z,11Z-Eicosadienoyl Coenzyme A + H+ + NADPH + O2 ⇌ 5Z,8Z,11Z-Eicosatrienoyl Coenzyme A + 2 H2O + NADP+  (cytosol)

70. Long-Chain-Fatty-Acid Coenzyme A Ligase
   5Z,8Z,11Z-Eicosatrienoic Acid + ATP + CoA ⇌ 5Z,8Z,11Z-Eicosatrienoyl Coenzyme A + AMP + H+ + Diphosphate  (cytosol)

71. Long-Chain-Fatty-Acid Coenzyme A Ligase
   17Z-Hexacosenoic Acid + ATP + CoA ⇌ 17Z-Hexacosenoyl Coenzyme A + AMP + Diphosphate  (cytosol)

72. Very-Long-Chain Enoyl Coenzyme A Reductase
   Trans,Cis-2,17-Hexacosadienoyl Coenzyme A + H+ + NADPH ⇌ 17Z-Hexacosenoyl Coenzyme A + NADP+  (cytosol)

73. Long-Chain-Fatty-Acid Coenzyme A Ligase
   11Z,14Z,17Z-Eicosatrienoic Acid + ATP + CoA ⇌ 11Z,14Z,17Z-Eicosatrienoyl Coenzyme A + AMP + Diphosphate  (cytosol)

74. Very-Long-Chain Enoyl Coenzyme A Reductase
   Trans,Cis,Cis,Cis-2,11,14,17-Eicosatetraenoyl Coenzyme A + H+ + NADPH ⇌ 11Z,14Z,17Z-Eicosatrienoyl Coenzyme A + NADP+  (cytosol)

75. Very-Long-Chain 3-Oxoacyl Coenzyme A Synthase
   11Z,14Z,17Z-Eicosatrienoyl Coenzyme A + H+ + Malonyl CoA ⇌ 3-Oxo-Docosa-13,16,19-All-Cis-Trienoyl Coenzyme A + CO2 + CoA  (cytosol)

76. Very-Long-Chain 3-Oxoacyl Coenzyme A Reductase
   3-Oxo-Docosa-13,16,19-All-Cis-Trienoyl Coenzyme A + H+ + NADPH ⇌ 3(S)-Hydroxy-Docosa-13,16,19-All-Cis-Trienoyl Coenzyme A + NADP+  (cytosol)

77. Very-Long-Chain (3R)-3-Hydroxyacyl Coenzyme A Dehydratase
   3(S)-Hydroxy-Docosa-13,16,19-All-Cis-Trienoyl Coenzyme A ⇌ Trans,Cis,Cis,Cis-2,13,16,19-Docosatetraenoyl Coenzyme A + H2O  (cytosol)

78. Very-Long-Chain Enoyl Coenzyme A Reductase
   Trans,Cis,Cis,Cis-2,13,16,19-Docosatetraenoyl Coenzyme A + H+ + NADPH ⇌ 13Z,16Z,19Z-Docosatrienoyl Coenzyme A + NADP+  (cytosol)

79. Long-Chain-Fatty-Acid Coenzyme A Ligase
   13Z,16Z,19Z-Docosatrienoic Acid + ATP + CoA ⇌ 13Z,16Z,19Z-Docosatrienoyl Coenzyme A + AMP + Diphosphate  (cytosol)

80. Long-Chain-Fatty-Acid Coenzyme A Ligase
   10Z,13Z,16Z,19Z-Docosatetraenoic Acid + ATP + CoA ⇌ All-cis-10,13,16,19-docosatetraenoyl-CoA + AMP + Diphosphate  (cytosol)

81. Long-Chain-Fatty-Acid Coenzyme A Ligase
   12Z,15Z,18Z,21Z-Tetracosatetraenoic Acid + ATP + CoA ⇌ All-cis-12,15,18,21-tetracosatetraenoyl-CoA + AMP + Diphosphate  (cytosol)

82. Long-Chain-Fatty-Acid Coenzyme A Ligase
   11Z,14Z-Eicosadienoic Acid + ATP + CoA ⇌ Cis,cis-11,14-eicosadienoyl-CoA + AMP + Diphosphate  (cytosol)

83. Very-Long-Chain 3-Oxoacyl Coenzyme A Synthase
   Cis,cis-11,14-eicosadienoyl-CoA + H+ + Malonyl CoA ⇌ 3-Oxodocasa-Cis,Cis-13,16-Dienoyl Coenzyme A + CO2 + CoA  (cytosol)

84. Very-Long-Chain 3-Oxoacyl Coenzyme A Reductase
   3-Oxodocasa-Cis,Cis-13,16-Dienoyl Coenzyme A + H+ + NADPH ⇌ (3S)-Hydroxy-Docasa-Cis,Cis-13,16-Dienoyl Coenzyme A + NADP+  (cytosol)

85. Very-Long-Chain (3R)-3-Hydroxyacyl Coenzyme A Dehydratase
   (3S)-Hydroxy-Docasa-Cis,Cis-13,16-Dienoyl Coenzyme A ⇌ Trans,Cis,Cis-2,13,16-Docasatrienoyl Coenzyme A + H2O  (cytosol)

86. Very-Long-Chain Enoyl Coenzyme A Reductase
   Trans,Cis,Cis-2,13,16-Docasatrienoyl Coenzyme A + H+ + NADPH ⇌ 13Z,16Z-Docosadienoyl Coenzyme A + NADP+  (cytosol)

87. Long-Chain-Fatty-Acid Coenzyme A Ligase
   13Z,16Z-Docosadienoic Acid + ATP + CoA ⇌ 13Z,16Z-Docosadienoyl Coenzyme A + AMP + Diphosphate  (cytosol)

88. Long-Chain-Fatty-Acid Coenzyme A Ligase
   10Z,13Z,16Z-Docosatriynoic Acid + ATP + CoA ⇌ Cis,cis,cis-10,13,16-docosatrienoyl-CoA + AMP + Diphosphate  (cytosol)

89. Very-Long-Chain 3-Oxoacyl Coenzyme A Synthase
   H+ + Malonyl CoA + Palmitoyl-CoA (n-C16:0CoA) ⇌ 3-Oxooctadecanoyl-CoA + CO2 + CoA  (cytosol)

90. RE0581, EC 1.1.1.211, 1.1.1.330
   3-Oxooctadecanoyl-CoA + H+ + NADPH ⇌ 3-hydroxyoctadecanoyl-CoA(4-) + NADP+  (cytosol)

91. Very-Long-Chain (3R)-3-Hydroxyacyl Coenzyme A Dehydratase
   3-hydroxyoctadecanoyl-CoA(4-) ⇌ H2O + Trans-Octadec-2-enoyl-CoA  (cytosol)

92. Trans-2-enoyl-CoA reductase (18:0) (NADPH), EC 1.3.1.38, 1.3.1.93
   H+ + NADPH + Trans-Octadec-2-enoyl-CoA ⇌ NADP+ + Stearoyl-CoA (n-C18:0CoA)  (cytosol)

93. Stearoyl Coenzyme A Desaturase (N-C18:0CoA -> N-C18:1CoA)
   H+ + NADH + O2 + Stearoyl-CoA (n-C18:0CoA) ⇌ 2 H2O + NAD+ + 11-Octadecenoyl Coenzyme A  (cytosol)

94. Fatty Acyl Coenzyme A Desaturase (N-C18:1CoA -> N-C18:2CoA)
   H+ + NADH + O2 + 11-Octadecenoyl Coenzyme A ⇌ 2 H2O + Linoelaidyl coenzyme A + NAD+  (cytosol)

95. HMR 2359
   H+ + NADPH + O2 + Octadecenoyl-CoA (n-C18:1CoA) ⇌ 2 H2O + Linoelaidyl coenzyme A + NADP+  (cytosol)

96. Very-Long-Chain 3-Oxoacyl Coenzyme A Synthase
   H+ + Linoelaidyl coenzyme A + Malonyl CoA ⇌ 3-Oxo-Eicosadienoyl Coenzyme A + CO2 + CoA  (cytosol)

97. Very-Long-Chain 3-Oxoacyl Coenzyme A Reductase
   3-Oxo-Eicosadienoyl Coenzyme A + H+ + NADPH ⇌ 3(S)-Hydroxy-3-Oxo-Eicosadienoyl Coenzyme A + NADP+  (cytosol)

98. Very-Long-Chain (3R)-3-Hydroxyacyl Coenzyme A Dehydratase
   3(S)-Hydroxy-3-Oxo-Eicosadienoyl Coenzyme A ⇌ Trans,Cis-2,8,11-Eicosatrienoyl Coenzyme A + H2O  (cytosol)

99. Stearoyl Coenzyme A 9-Desaturase
   H+ + NADPH + O2 + Stearoyl-CoA (n-C18:0CoA) ⇌ 2 H2O + NADP+ + Vaccenyl coenzyme A  (cytosol)

100. Very-Long-Chain 3-Oxoacyl Coenzyme A Synthase
   H+ + Malonyl CoA + Vaccenyl coenzyme A ⇌ 3-Oxo-13-Cis-Eicosenoyl Coenzyme A + CO2 + CoA  (cytosol)

101. Very-Long-Chain 3-Oxoacyl Coenzyme A Reductase
   3-Oxo-13-Cis-Eicosenoyl Coenzyme A + H+ + NADPH ⇌ 3(S)-Hydroxy-13-Cis-Eicosenoyl Coenzyme A + NADP+  (cytosol)

102. Very-Long-Chain (3R)-3-Hydroxyacyl Coenzyme A Dehydratase
   3(S)-Hydroxy-13-Cis-Eicosenoyl Coenzyme A ⇌ Trans,Cis-2,13-Eicosadienoyl Coenzyme A + H2O  (cytosol)

103. Stearoyl Coenzyme A 9-Desaturase
   H+ + NADPH + O2 + Stearoyl-CoA (n-C18:0CoA) ⇌ 7Z-Octadecenoyl Coenzyme A + 2 H2O + NADP+  (cytosol)

104. Very-Long-Chain 3-Oxoacyl Coenzyme A Synthase
   7Z-Octadecenoyl Coenzyme A + H+ + Malonyl CoA ⇌ 3-Oxo-9-Cis-Eicosenoyl Coenzyme A + CO2 + CoA  (cytosol)

105. Very-Long-Chain 3-Oxoacyl Coenzyme A Reductase
   3-Oxo-9-Cis-Eicosenoyl Coenzyme A + H+ + NADPH ⇌ 3(S)-Hydroxy-9-Cis-Eicosenoyl Coenzyme A + NADP+  (cytosol)

106. Very-Long-Chain (3R)-3-Hydroxyacyl Coenzyme A Dehydratase
   3(S)-Hydroxy-9-Cis-Eicosenoyl Coenzyme A ⇌ Trans,Cis-2,9-Eicosadienoyl Coenzyme A + H2O  (cytosol)

107. RE0565, EC 2.3.1.199
   H+ + Malonyl CoA + Stearoyl-CoA (n-C18:0CoA) ⇌ 3-oxoicosanoyl-CoA(4-) + CO2 + CoA  (cytosol)

108. RE0566
   3-oxoicosanoyl-CoA(4-) + H+ + NADPH ⇌ 3-hydroxyeicosanoyl-CoA (4-) + NADP+  (cytosol)

109. RE0567
   3-hydroxyeicosanoyl-CoA (4-) ⇌ Trans-eicos-2-enoyl-CoA + H2O  (cytosol)

110. RE0568
   Trans-eicos-2-enoyl-CoA + H+ + NADPH ⇌ Arachidyl coenzyme A + NADP+  (cytosol)

111. RE0569
   Arachidyl coenzyme A + H+ + Malonyl CoA ⇌ 3-oxodocosanoyl-CoA(4-) + CO2 + CoA  (cytosol)

112. RE0570, EC 1.1.1.330
   3-oxodocosanoyl-CoA(4-) + H+ + NADPH ⇌ 3-hydroxydocosanoyl-CoA (4-) + NADP+  (cytosol)

113. RE0571, EC 4.2.1.134
   3-hydroxydocosanoyl-CoA (4-) ⇌ Trans-docos-2-enoyl-CoA + H2O  (cytosol)

114. Very-Long-Chain Enoyl Coenzyme A Reductase
   Trans-docos-2-enoyl-CoA + H+ + NADPH ⇌ Docosanoyl Coenzyme A + NADP+  (cytosol)

115. Very-Long-Chain 3-Oxoacyl Coenzyme A Synthase
   Docosanoyl Coenzyme A + H+ + Malonyl CoA ⇌ 3-oxotetracosanoyl-CoA + CO2 + CoA  (cytosol)

116. RE0574, EC 1.1.1.330
   3-oxotetracosanoyl-CoA + H+ + NADPH ⇌ 3-hydroxytetracosanoyl-CoA(4-) + NADP+  (cytosol)

117. RE0575
   3-hydroxytetracosanoyl-CoA(4-) ⇌ Trans-tetracos-2-enoyl-CoA + H2O  (cytosol)

118. RE0576
   Trans-tetracos-2-enoyl-CoA + H+ + NADPH ⇌ Lignocericyl coenzyme A + NADP+  (cytosol)

119. RE0579
   H2O + Lignocericyl coenzyme A ⇌ CoA + H+ + Lignoceric acid  (cytosol)

120. Palmitoyl Coenzyme A Hydrolase
   H2O + Tetracosanoyl CoA n C240CoA ⇌ CoA + H+ + Lignoceric acid  (cytosol)

121. RE0576C
   Trans-tetracos-2-enoyl-CoA + H+ + NADPH ⇌ NADP+ + Tetracosanoyl CoA n C240CoA  (cytosol)

122. Very-Long-Chain 3-Oxoacyl Coenzyme A Synthase
   H+ + Malonyl CoA + Tetracosanoyl CoA n C240CoA ⇌ 3 Oxohexacosyl CoA + CO2 + CoA  (cytosol)

123. Very-Long-Chain 3-Oxoacyl Coenzyme A Reductase
   3 Oxohexacosyl CoA + H+ + NADPH ⇌ 3-Hydroxyhexacosanoyl Coenzyme A + NADP+  (cytosol)

124. Very-Long-Chain (3R)-3-Hydroxyacyl Coenzyme A Dehydratase
   3-Hydroxyhexacosanoyl Coenzyme A ⇌ (2E)-Hexacosenoyl Coenzyme A + H2O  (cytosol)

125. Very-Long-Chain Enoyl Coenzyme A Reductase
   (2E)-Hexacosenoyl Coenzyme A + H+ + NADPH ⇌ Hexacosanoyl CoA n C260CoA + NADP+  (cytosol)

126. Palmitoyl Coenzyme A Hydrolase
   Docosanoyl Coenzyme A + H2O ⇌ CoA + Behenate, Docosanoate + H+  (cytosol)

127. Palmitoyl Coenzyme A Hydrolase
   Arachidyl coenzyme A + H2O ⇌ Arachidic acid + CoA + H+  (cytosol)

128. Very-Long-Chain 3-Oxoacyl Coenzyme A Synthase
   H+ + Heptadecanoyl coa + Malonyl CoA ⇌ 3-Oxononadecanoyl Coenzyme A + CO2 + CoA  (cytosol)

129. Very-Long-Chain 3-Oxoacyl Coenzyme A Reductase
   3-Oxononadecanoyl Coenzyme A + H+ + NADPH ⇌ 3-Hydroxynonadecanoyl Coenzyme A + NADP+  (cytosol)

130. Very-Long-Chain (3R)-3-Hydroxyacyl Coenzyme A Dehydratase
   3-Hydroxynonadecanoyl Coenzyme A ⇌ (2E)-Nonadecenoyl Coenzyme A + H2O  (cytosol)

131. Linoleoyl Coenzyme A, Ferrocytochrome B5:Oxygen Oxidoreductase (6, 7 Cis-Dehydrogenating)
   H+ + Linoleic coenzyme A + NADPH + O2 ⇌ 2 H2O + Gamma-linolenoyl-CoA + NADP+  (cytosol)

132. Fatty-acyl-CoA elongation (n-C18:3CoA)
   3 H+ + Gamma-linolenoyl-CoA + Malonyl CoA + 2 NADPH ⇌ CO2 + CoA + Dihomo-gamma-linolenyl coenzyme A + H2O + 2 NADP+  (cytosol)

133. HMR 2380
   Dihomo-gamma-linolenyl coenzyme A + H+ + NADPH + O2 ⇌ C20:4-CoA + 2 H2O + NADP+  (cytosol)

134. Fatty-acyl-CoA elongation (n-C20:4CoA)
   C20:4-CoA + 3 H+ + Malonyl CoA + 2 NADPH ⇌ Adrenyl coenzyme A + CO2 + CoA + H2O + 2 NADP+  (cytosol)